Fructose and mannose metabolism in Oceanobacillus picturae strain S1
Subsystem of AGORA 1.03 Oceanobacillus picturae strain S1, a genome-scale metabolic model of Oceanobacillus picturae strain S1. It holds 11 reactions and 16 genes.

1. D-Fructose 1-Phosphate D-Glyceraldehyde-3-Phosphate-Lyase (FBA2), EC 4.1.2.13
   D-Fructose 1-phosphate ⇌ Dihydroxyacetone phosphate + D-Glyceraldehyde  (cytosol)
   Genes: g.242144.CDS.3736

2. Triokinase (TRIOK), EC 2.7.1.28
   ATP + D-Glyceraldehyde → ADP + Glyceraldehyde 3-phosphate + proton  (cytosol)
   Genes: g.242144.CDS.1906

3. Fucokinase (FK), EC 2.7.1.52
   ATP + L-fucose → ADP + L-Fucose 1-phosphate + proton  (cytosol)
   Genes: g.242144.CDS.2483

4. mannitol-1-phosphate 5-dehydrogenase (M1PD), EC 1.1.1.17
   D-Mannitol 1-phosphate + Nicotinamide adenine dinucleotide ⇌ D-Fructose 6-phosphate + proton + Nicotinamide adenine dinucleotide - reduced  (cytosol)
   Genes: g.242144.CDS.2006 or g.242144.CDS.2006

5. Mannose-6-Phosphate Isomerase (MAN6PI), EC 5.3.1.8
   D-Mannose 6-phosphate ⇌ D-Fructose 6-phosphate  (cytosol)
   Genes: g.242144.CDS.1473 or g.242144.CDS.2890 or g.242144.CDS.1689 or g.242144.CDS.1806

6. sorbitol-6-phosphate dehydrogenase (SBTPD), EC 1.1.1.140
   Nicotinamide adenine dinucleotide + D-Sorbitol 6-phosphate ⇌ D-Fructose 6-phosphate + proton + Nicotinamide adenine dinucleotide - reduced  (cytosol)
   Genes: g.242144.CDS.1695 or g.242144.CDS.1695

7. UTP:D-Fructose-6-Phosphate 1-Phosphotransferase (r0191)
   D-Fructose 6-phosphate + UTP → D-Fructose 1,6-bisphosphate + proton + UDP  (cytosol)
   Genes: g.242144.CDS.3465 or g.242144.CDS.3751

8. Phosphomannomutase (PMANM), EC 5.4.2.8
   D-Mannose 1-phosphate ⇌ D-Mannose 6-phosphate  (cytosol)
   Genes: g.242144.CDS.3278

9. D-Sorbitol Dehydrogenase (D-Fructose Producing) (SBTD_D2), EC 1.1.1.14, 1.1.1.15
   Nicotinamide adenine dinucleotide + D-glucitol → D-Fructose + proton + Nicotinamide adenine dinucleotide - reduced  (cytosol)
   Genes: g.242144.CDS.1778 or g.242144.CDS.1694

10. Hexokinase (D-Fructose:ATP) (HEX7), EC 2.7.1.1, 2.7.1.4
   ATP + D-Fructose → ADP + D-Fructose 6-phosphate + proton  (cytosol)
   Genes: g.242144.CDS.1659

11. xylose isomerase (XYLI2), EC 5.3.1.5
   D-glucose ⇌ D-Fructose  (cytosol)
   Genes: g.242144.CDS.1636

Genes: g.242144.CDS.3736, g.242144.CDS.2483, g.242144.CDS.1659, g.242144.CDS.2006, g.242144.CDS.1473, g.242144.CDS.2890, g.242144.CDS.1689, g.242144.CDS.1806, g.242144.CDS.3278, g.242144.CDS.1778, g.242144.CDS.1694, g.242144.CDS.1695, g.242144.CDS.1906, g.242144.CDS.1636, g.242144.CDS.3465, g.242144.CDS.3751